Limosilactobacillus_ingluviei_MAG_02_testmultiplegenomes (TheMEMOLab/SalmonMicrobialGenomeAtlas_SMGA): Pentose phosphate pathway
Organism: Limosilactobacillus ingluviei
15 reactions and 15 genes.
The model file names no subsystems; reactions are grouped by the subsystem or pathway that their identifiers have in BiGG, VMH, KEGG or MetaCyc, so a group may be only a fragment of its pathway.

1. ATP D ribose 5 phosphotransferase, EC 2.7.1.15
   ATP + D-Ribose → H+ + ADP + Alpha-D-Ribose 5-phosphate  (cytosol)
   Genes: Limosilactobacillus_ingluviei_MAG_02__testmultiplegenomes.RAST.CDS.673

2. ATP D ribose 5 phosphate diphosphotransferase, EC 2.7.6.1
   ATP + Alpha-D-Ribose 5-phosphate ⇌ H+ + AMP + 5-Phospho-alpha-D-ribose 1-diphosphate  (cytosol)
   Genes: Limosilactobacillus_ingluviei_MAG_02__testmultiplegenomes.RAST.CDS.1067 or Limosilactobacillus_ingluviei_MAG_02__testmultiplegenomes.RAST.CDS.739

3. D ribose 5 phosphate aldose ketose isomerase, EC 5.3.1.6
   Alpha-D-Ribose 5-phosphate ⇌ D-Ribulose 5-phosphate  (cytosol)
   Genes: Limosilactobacillus_ingluviei_MAG_02__testmultiplegenomes.RAST.CDS.117

4. D Ribulose 5 phosphate 3 epimerase, EC 5.1.3.1
   D-Ribulose 5-phosphate ⇌ D-Xylulose 5-phosphate  (cytosol)
   Genes: Limosilactobacillus_ingluviei_MAG_02__testmultiplegenomes.RAST.CDS.260

5. D Xylulose 5 phosphate D glyceraldehyde 3 phosphate lyase adding phosphate acetyl phosphate forming, EC 4.1.2.22, 4.1.2.9
   Phosphate + D-Xylulose 5-phosphate → H2O + Acetyl phosphate + Glyceraldehyde 3-phosphate  (cytosol)
   Genes: unknown gene

6. 2 deoxy D ribose 5 phosphate acetaldehyde lyase D glyceraldehyde 3 phosphate forming, EC 4.1.2.4
   2-Deoxy-D-ribose 5-phosphate ⇌ Acetaldehyde + Glyceraldehyde 3-phosphate  (cytosol)
   Genes: Limosilactobacillus_ingluviei_MAG_02__testmultiplegenomes.RAST.CDS.912

7. Sedoheptulose 7 phosphate D glyceraldehyde 3 phosphate glycolaldehyde transferase, EC 2.2.1.1
   Glyceraldehyde 3-phosphate + Sedoheptulose 7-phosphate ⇌ Alpha-D-Ribose 5-phosphate + D-Xylulose 5-phosphate  (cytosol)
   Genes: Limosilactobacillus_ingluviei_MAG_02__testmultiplegenomes.RAST.CDS.838 or Limosilactobacillus_ingluviei_MAG_02__testmultiplegenomes.RAST.CDS.887

8. D Ribose 1 5 phosphomutase, EC 5.4.2.2, 5.4.2.7
   Alpha-D-Ribose 1-phosphate ⇌ Alpha-D-Ribose 5-phosphate  (cytosol)
   Genes: Limosilactobacillus_ingluviei_MAG_02__testmultiplegenomes.RAST.CDS.913

9. sedoheptulose 7 phosphate D glyceraldehyde 3 phosphate glyceronetransferase, EC 2.2.1.2
   Glyceraldehyde 3-phosphate + Sedoheptulose 7-phosphate ⇌ D-Fructose 6-phosphate + D-Erythrose 4-phosphate  (cytosol)
   Genes: Limosilactobacillus_ingluviei_MAG_02__testmultiplegenomes.RAST.CDS.837

10. D gluconate hydro lyase 2 dehydro 3 deoxy D gluconate forming, EC 4.2.1.140, 4.2.1.39
   D-Gluconate → H2O + 2-Dehydro-3-deoxy-D-gluconate  (cytosol)
   Genes: Limosilactobacillus_ingluviei_MAG_02__testmultiplegenomes.RAST.CDS.342

11. ATP D Gluconate 6 phosphotransferase, EC 2.7.1.12
   ATP + D-Gluconate → H+ + ADP + 6-Phospho-D-gluconate  (cytosol)
   Genes: Limosilactobacillus_ingluviei_MAG_02__testmultiplegenomes.RAST.CDS.940 or Limosilactobacillus_ingluviei_MAG_02__testmultiplegenomes.RAST.CDS.34

12. 6 phospho D gluconate NADP plus 2 oxidoreductase decarboxylating, EC 1.1.1.351, 1.1.1.44
   NADP+ + 6-Phospho-D-gluconate → CO2 + NADPH + D-Ribulose 5-phosphate  (cytosol)
   Genes: Limosilactobacillus_ingluviei_MAG_02__testmultiplegenomes.RAST.CDS.455 or Limosilactobacillus_ingluviei_MAG_02__testmultiplegenomes.RAST.CDS.455

13. 6 Phospho D glucono 1 5 lactone lactonohydrolase, EC 3.1.1.31
   H2O + 6-phospho-D-glucono-1,5-lactone → H+ + 6-Phospho-D-gluconate  (cytosol)
   Genes: Limosilactobacillus_ingluviei_MAG_02__testmultiplegenomes.RAST.CDS.844

14. 2 deoxy D ribose 1 phosphate 1 5 phosphomutase, EC 5.4.2.7
   2-Deoxy-D-ribose 1-phosphate ⇌ 2-Deoxy-D-ribose 5-phosphate  (cytosol)
   Genes: Limosilactobacillus_ingluviei_MAG_02__testmultiplegenomes.RAST.CDS.913

15. R02750, EC 2.7.1.15
   H+ + ADP + 2-Deoxy-D-ribose 5-phosphate ⇌ ATP + Deoxyribose  (cytosol)
   Genes: Limosilactobacillus_ingluviei_MAG_02__testmultiplegenomes.RAST.CDS.673

Genes: Limosilactobacillus_ingluviei_MAG_02__testmultiplegenomes.RAST.CDS.1067, Limosilactobacillus_ingluviei_MAG_02__testmultiplegenomes.RAST.CDS.739, Limosilactobacillus_ingluviei_MAG_02__testmultiplegenomes.RAST.CDS.673, Limosilactobacillus_ingluviei_MAG_02__testmultiplegenomes.RAST.CDS.117, Limosilactobacillus_ingluviei_MAG_02__testmultiplegenomes.RAST.CDS.913, Limosilactobacillus_ingluviei_MAG_02__testmultiplegenomes.RAST.CDS.912, Limosilactobacillus_ingluviei_MAG_02__testmultiplegenomes.RAST.CDS.455, Limosilactobacillus_ingluviei_MAG_02__testmultiplegenomes.RAST.CDS.260, Limosilactobacillus_ingluviei_MAG_02__testmultiplegenomes.RAST.CDS.342, Limosilactobacillus_ingluviei_MAG_02__testmultiplegenomes.RAST.CDS.838, Limosilactobacillus_ingluviei_MAG_02__testmultiplegenomes.RAST.CDS.887, Limosilactobacillus_ingluviei_MAG_02__testmultiplegenomes.RAST.CDS.940, Limosilactobacillus_ingluviei_MAG_02__testmultiplegenomes.RAST.CDS.34, Limosilactobacillus_ingluviei_MAG_02__testmultiplegenomes.RAST.CDS.837, Limosilactobacillus_ingluviei_MAG_02__testmultiplegenomes.RAST.CDS.844